Nucleotide Metabolism in an organism or community that the file does not name
Subsystem of CHCC4895 (Chrats-Melkonian/mi_cheese), a genome-scale metabolic model of an organism or community that the file does not name. It holds 4 reactions and 4 genes.
The model file names no subsystems; reactions are grouped by the subsystem or pathway that their identifiers have in BiGG, VMH, KEGG or MetaCyc, so a group may be only a fragment of its pathway.

- AMP + Inorganic triphosphate <=> ADP + Diphosphate in the cytosol. Adenylate kinase (Inorganic triphosphate) (EC 2.7.4.3), encoded by CHCC4895_ID_33_122.
- CMP + H+ + H2O => Ammonium + UMP in the cytosol. CMP deaminase (EC 3.5.4.12), encoded by CHCC4895_ID_5_217.
- ATP + Ammonium + UTP => ADP + CTP + 2 H+ + Phosphate in the cytosol. CTP synthase  NH3 (EC 6.3.4.2), encoded by CHCC4895_ID_8_8.
- H+ + H2O + 5-Methylcytosine <=> Ammonium + Thymine in the cytosol. 5-Methylcytosine aminohydrolase (EC 3.5.4.1), encoded by CHCC4895_ID_12_51.

Genes: CHCC4895_ID_33_122, CHCC4895_ID_5_217, CHCC4895_ID_8_8, CHCC4895_ID_12_51